Transport, periplasmatic in Salmonella enterica subsp enterica serovar Montevideo str 531954 (part 4 of 6)
Subsystem of AGORA2 Salmonella enterica subsp enterica serovar Montevideo str 531954, a genome-scale metabolic model of Salmonella enterica subsp enterica serovar Montevideo str 531954, version 2.01. It holds 1066 reactions.

- Glycyl-L-aspartate [extracellular space] ⇌ Glycyl-L-aspartate [periplasm]. Glycyl-L-aspartate diffusion extracellular to periplasm, no gene assigned.
- ATP [cytosol] + Glycyl-L-aspartate [periplasm] + Water [cytosol] → ADP [cytosol] + Glycyl-L-aspartate [cytosol] + proton [cytosol] + hydrogenphosphate [cytosol]. Glycyl-L-aspartate transport via ABC system, periplasmatic, no gene assigned.
- glycine betaine [extracellular space] ⇌ glycine betaine [periplasm]. glycine betaine diffusion extracellular to periplasm, no gene assigned.
- ATP [cytosol] + glycine betaine [periplasm] + Water [cytosol] → ADP [cytosol] + glycine betaine [cytosol] + proton [cytosol] + hydrogenphosphate [cytosol]. Glycine betaine transport via ABC system, periplasmatic, no gene assigned.
- Glycerol 3-phosphate [extracellular space] ⇌ Glycerol 3-phosphate [periplasm]. Glycerol 3-phosphate diffusion extracellular to periplasm, no gene assigned.
- ATP [cytosol] + Glycerol 3-phosphate [periplasm] + Water [cytosol] → ADP [cytosol] + Glycerol 3-phosphate [cytosol] + proton [cytosol] + hydrogenphosphate [cytosol]. sn-Glycerol 3-phosphate transport via ABC system, periplasmatic (EC 3.6.3.20), no gene assigned.
- Glycerol 3-phosphate [periplasm] + proton [periplasm] → Glycerol 3-phosphate [cytosol] + proton [cytosol]. glycerol-3-phosphate transport in via proton symport irreversible, periplasmatic, no gene assigned.
- Gly-Cys [extracellular space] ⇌ Gly-Cys [periplasm]. Gly-Cys diffusion extracellular to periplasm, no gene assigned.
- ATP [cytosol] + Gly-Cys [periplasm] + Water [cytosol] → ADP [cytosol] + Gly-Cys [cytosol] + proton [cytosol] + hydrogenphosphate [cytosol]. Gly-Cys ABC transporter, periplasmatic, no gene assigned.
- Glycerol [extracellular space] ⇌ Glycerol [periplasm]. Glycerol diffusion extracellular to periplasm, no gene assigned.
- Glycerol [cytosol] ⇌ Glycerol [periplasm]. Glycerol Transport via Channel, periplasmatic, no gene assigned.
- Glycyl-L-glutamine [extracellular space] ⇌ Glycyl-L-glutamine [periplasm]. Glycyl-L-glutamine diffusion extracellular to periplasm, no gene assigned.
- ATP [cytosol] + Glycyl-L-glutamine [periplasm] + Water [cytosol] → ADP [cytosol] + Glycyl-L-glutamine [cytosol] + proton [cytosol] + hydrogenphosphate [cytosol]. Glycyl-L-glutamine transport via ABC system, periplasmatic, no gene assigned.
- Glycyl-L-glutamate [extracellular space] ⇌ Glycyl-L-glutamate [periplasm]. Glycyl-L-glutamate diffusion extracellular to periplasm, no gene assigned.
- ATP [cytosol] + Glycyl-L-glutamate [periplasm] + Water [cytosol] → ADP [cytosol] + Glycyl-L-glutamate [cytosol] + proton [cytosol] + hydrogenphosphate [cytosol]. Glycyl-L-glutamate transport via ABC system, periplasmatic, no gene assigned.
- Glycylleucine [extracellular space] ⇌ Glycylleucine [periplasm]. Glycylleucine diffusion extracellular to periplasm, no gene assigned.
- Glycylleucine [periplasm] + proton [periplasm] → Glycylleucine [cytosol] + proton [cytosol]. Transport of Glycylleucine by the Apical Pept1 Amino Acid Transporters, periplasmatic, no gene assigned.
- Glycyl-L-methionine [extracellular space] ⇌ Glycyl-L-methionine [periplasm]. Glycyl-L-methionine diffusion extracellular to periplasm, no gene assigned.
- ATP [cytosol] + Glycyl-L-methionine [periplasm] + Water [cytosol] → ADP [cytosol] + Glycyl-L-methionine [cytosol] + proton [cytosol] + hydrogenphosphate [cytosol]. Glycyl-L-methionine transport via ABC system, periplasmatic, no gene assigned.
- Glycylphenylalanine [extracellular space] ⇌ Glycylphenylalanine [periplasm]. Glycylphenylalanine diffusion extracellular to periplasm, no gene assigned.
- ATP [cytosol] + Glycylphenylalanine [periplasm] + Water [cytosol] → ADP [cytosol] + Glycylphenylalanine [cytosol] + proton [cytosol] + hydrogenphosphate [cytosol]. Glycyl-L-phenylalanine transport via ABC system, periplasmatic, no gene assigned.
- Glycylproline [extracellular space] ⇌ Glycylproline [periplasm]. Glycylproline diffusion extracellular to periplasm, no gene assigned.
- ATP [cytosol] + Glycylproline [periplasm] + Water [cytosol] → ADP [cytosol] + Glycylproline [cytosol] + proton [cytosol] + hydrogenphosphate [cytosol]. Glycyl-L-proline transport via ABC system, periplasmatic, no gene assigned.
- Glycyl-L-tyrosine [extracellular space] ⇌ Glycyl-L-tyrosine [periplasm]. Glycyl-L-tyrosine diffusion extracellular to periplasm, no gene assigned.
- ATP [cytosol] + Glycyl-L-tyrosine [periplasm] + Water [cytosol] → ADP [cytosol] + Glycyl-L-tyrosine [cytosol] + proton [cytosol] + hydrogenphosphate [cytosol]. Glycyl-L-tyrosine transport via ABC system, periplasmatic, no gene assigned.
- Glycine [extracellular space] ⇌ Glycine [periplasm]. Glycine diffusion extracellular to periplasm, no gene assigned.
- Glycine [periplasm] + proton [periplasm] ⇌ Glycine [cytosol] + proton [cytosol]. Glycine Reversible Transport via Proton Symport, periplasmatic, no gene assigned.
- Gemfibrozil 1-O-Beta-Glucuronide [extracellular space] ⇌ Gemfibrozil 1-O-Beta-Glucuronide [periplasm]. Gemfibrozil 1-O-Beta-Glucuronide diffusion extracellular to periplasm, no gene assigned.
- Gemfibrozil 1-O-Beta-Glucuronide [periplasm] + proton [periplasm] → Gemfibrozil 1-O-Beta-Glucuronide [cytosol] + proton [cytosol]. Glucuronate transport in via proton symport Gemfibrozil 1-O-Beta-Glucuronide, periplasmatic, no gene assigned.
- M3 Glucuronide [extracellular space] ⇌ M3 Glucuronide [periplasm]. M3 Glucuronide diffusion extracellular to periplasm, no gene assigned.
- M3 Glucuronide [periplasm] + proton [periplasm] → M3 Glucuronide [cytosol] + proton [cytosol]. Glucuronate transport in via proton symport M3 Glucuronide, periplasmatic, no gene assigned.
- Gemfibrozil M3 (Benzoic Acid Metabolite) [cytosol] → Gemfibrozil M3 (Benzoic Acid Metabolite) [periplasm]. beta-glucuronidase reaction product export Gemfibrozil M3 (Benzoic Acid Metabolite), periplasmatic, no gene assigned.
- Gemfibrozil M3 (Benzoic Acid Metabolite) [extracellular space] ⇌ Gemfibrozil M3 (Benzoic Acid Metabolite) [periplasm]. Gemfibrozil M3 (Benzoic Acid Metabolite) diffusion extracellular to periplasm, no gene assigned.
- M2 Glucuronide [extracellular space] ⇌ M2 Glucuronide [periplasm]. M2 Glucuronide diffusion extracellular to periplasm, no gene assigned.
- M2 Glucuronide [periplasm] + proton [periplasm] → M2 Glucuronide [cytosol] + proton [cytosol]. Glucuronate transport in via proton symport M2 Glucuronide, periplasmatic, no gene assigned.
- Gemfibrozil M2 (Benzyl Alcohol Metabolite) [cytosol] → Gemfibrozil M2 (Benzyl Alcohol Metabolite) [periplasm]. beta-glucuronidase reaction product export Gemfibrozil M2 (Benzyl Alcohol Metabolite), periplasmatic, no gene assigned.
- Gemfibrozil M2 (Benzyl Alcohol Metabolite) [extracellular space] ⇌ Gemfibrozil M2 (Benzyl Alcohol Metabolite) [periplasm]. Gemfibrozil M2 (Benzyl Alcohol Metabolite) diffusion extracellular to periplasm, no gene assigned.
- M1 Glucuronide [extracellular space] ⇌ M1 Glucuronide [periplasm]. M1 Glucuronide diffusion extracellular to periplasm, no gene assigned.
- M1 Glucuronide [periplasm] + proton [periplasm] → M1 Glucuronide [cytosol] + proton [cytosol]. Glucuronate transport in via proton symport M1 Glucuronide, periplasmatic, no gene assigned.
- Gemfibrozil M1 (4-Ring Hydroxylated Metabolite) [cytosol] → Gemfibrozil M1 (4-Ring Hydroxylated Metabolite) [periplasm]. beta-glucuronidase reaction product export Gemfibrozil M1 (4-Ring Hydroxylated Metabolite), periplasmatic, no gene assigned.
- Gemfibrozil M1 (4-Ring Hydroxylated Metabolite) [extracellular space] ⇌ Gemfibrozil M1 (4-Ring Hydroxylated Metabolite) [periplasm]. Gemfibrozil M1 (4-Ring Hydroxylated Metabolite) diffusion extracellular to periplasm, no gene assigned.
- Gemfibrozil [cytosol] → Gemfibrozil [periplasm]. beta-glucuronidase reaction product export Gemfibrozil, periplasmatic, no gene assigned.
- Gemfibrozil [extracellular space] ⇌ Gemfibrozil [periplasm]. Gemfibrozil diffusion extracellular to periplasm, no gene assigned.
- Guanosine [extracellular space] ⇌ Guanosine [periplasm]. Guanosine diffusion extracellular to periplasm, no gene assigned.
- Guanosine [periplasm] + proton [periplasm] ⇌ Guanosine [cytosol] + proton [cytosol]. Guanosine Transport in via Proton Symport Reversible, periplasmatic, no gene assigned.
- glucuronide-thiomethyl-acetaminophen conjugate [extracellular space] ⇌ glucuronide-thiomethyl-acetaminophen conjugate [periplasm]. glucuronide-thiomethyl-acetaminophen conjugate diffusion extracellular to periplasm, no gene assigned.
- glucuronide-thiomethyl-acetaminophen conjugate [periplasm] + proton [periplasm] → glucuronide-thiomethyl-acetaminophen conjugate [cytosol] + proton [cytosol]. Glucuronate transport in via proton symport glucuronide-thiomethyl-acetaminophen conjugate, periplasmatic, no gene assigned.
- Water [extracellular space] ⇌ Water [periplasm]. Water diffusion extracellular to periplasm, no gene assigned.
- Water [periplasm] ⇌ Water [cytosol]. H2O Transport via Diffusion, periplasmatic, no gene assigned.
- Hydrogen sulfide [extracellular space] ⇌ Hydrogen sulfide [periplasm]. Hydrogen sulfide diffusion extracellular to periplasm, no gene assigned.
- Hydrogen sulfide [periplasm] ⇌ Hydrogen sulfide [cytosol]. h2s transport (diffusion), periplasmatic, no gene assigned.
- Hexadecanoate (n-C16:0) [extracellular space] ⇌ Hexadecanoate (n-C16:0) [periplasm]. Hexadecanoate (n-C16:0) diffusion extracellular to periplasm, no gene assigned.
- proton [periplasm] + Hexadecanoate (n-C16:0) [periplasm] → proton [cytosol] + Hexadecanoate (n-C16:0) [cytosol]. Hexadecanoate transport via proton symport, periplasmatic, no gene assigned.
- ATP [cytosol] + Water [cytosol] + Hg2+ [cytosol] → ADP [cytosol] + proton [cytosol] + Hg2+ [periplasm] + hydrogenphosphate [cytosol]. Mercury (Hg+2) ABC transporter, periplasmatic, no gene assigned.
- Hg2+ [extracellular space] ⇌ Hg2+ [periplasm]. Hg2+ diffusion extracellular to periplasm, no gene assigned.
- L-histidine [extracellular space] ⇌ L-histidine [periplasm]. L-histidine diffusion extracellular to periplasm, no gene assigned.
- L-histidine [cytosol] ⇌ L-histidine [periplasm]. Transport of L-Histidine by Y+ Transporter, periplasmatic, no gene assigned.
- ATP [cytosol] + Water [cytosol] + L-histidine [periplasm] → ADP [cytosol] + proton [cytosol] + L-histidine [cytosol] + hydrogenphosphate [cytosol]. L-histidine transport via ABC system, periplasmatic (EC 3.6.3.21), no gene assigned.
- proton [periplasm] + L-histidine [periplasm] → proton [cytosol] + L-histidine [cytosol]. L histidine transport in via proton symport, periplasmatic, no gene assigned.
- Hesperetin 3,7-Diglucuronide [extracellular space] ⇌ Hesperetin 3,7-Diglucuronide [periplasm]. Hesperetin 3,7-Diglucuronide diffusion extracellular to periplasm, no gene assigned.
- proton [periplasm] + Hesperetin 3,7-Diglucuronide [periplasm] → proton [cytosol] + Hesperetin 3,7-Diglucuronide [cytosol]. Glucuronate transport in via proton symport Hesperetin 3 7-Diglucuronide, periplasmatic, no gene assigned.
- Hesperetin 3-O-Glucuronide 7-Sulfate [extracellular space] ⇌ Hesperetin 3-O-Glucuronide 7-Sulfate [periplasm]. Hesperetin 3-O-Glucuronide 7-Sulfate diffusion extracellular to periplasm, no gene assigned.
- proton [periplasm] + Hesperetin 3-O-Glucuronide 7-Sulfate [periplasm] → proton [cytosol] + Hesperetin 3-O-Glucuronide 7-Sulfate [cytosol]. Glucuronate transport in via proton symport Hesperetin 3-O-Glucuronide 7-Sulfate, periplasmatic, no gene assigned.
- Hesperetin 3-O-Glucuronide (Aglycone Of Hesperidin) [extracellular space] ⇌ Hesperetin 3-O-Glucuronide (Aglycone Of Hesperidin) [periplasm]. Hesperetin 3-O-Glucuronide (Aglycone Of Hesperidin) diffusion extracellular to periplasm, no gene assigned.
- proton [periplasm] + Hesperetin 3-O-Glucuronide (Aglycone Of Hesperidin) [periplasm] → proton [cytosol] + Hesperetin 3-O-Glucuronide (Aglycone Of Hesperidin) [cytosol]. Glucuronate transport in via proton symport Hesperetin 3-O-Glucuronide (Aglycone Of Hesperidin), periplasmatic, no gene assigned.
- Hesperetin 3-O-Glucuronide (Aglycone Of Hesperidin) [cytosol] → Hesperetin 3-O-Glucuronide (Aglycone Of Hesperidin) [periplasm]. beta-glucuronidase reaction product export Hesperetin 3-O-Glucuronide (Aglycone Of Hesperidin), periplasmatic, no gene assigned.
- Hesperetin 3-O-Sulfate [cytosol] → Hesperetin 3-O-Sulfate [periplasm]. beta-glucuronidase reaction product export Hesperetin 3-O-Sulfate, periplasmatic, no gene assigned.
- Hesperetin 3-O-Sulfate [extracellular space] ⇌ Hesperetin 3-O-Sulfate [periplasm]. Hesperetin 3-O-Sulfate diffusion extracellular to periplasm, no gene assigned.
- Hesperetin 7-O-Glucuronide 3-Sulfate [extracellular space] ⇌ Hesperetin 7-O-Glucuronide 3-Sulfate [periplasm]. Hesperetin 7-O-Glucuronide 3-Sulfate diffusion extracellular to periplasm, no gene assigned.
- proton [periplasm] + Hesperetin 7-O-Glucuronide 3-Sulfate [periplasm] → proton [cytosol] + Hesperetin 7-O-Glucuronide 3-Sulfate [cytosol]. Glucuronate transport in via proton symport Hesperetin 7-O-Glucuronide 3-Sulfate, periplasmatic, no gene assigned.
- Hesperetin 7-O-Glucuronide (Aglycone Of Hesperidin) [extracellular space] ⇌ Hesperetin 7-O-Glucuronide (Aglycone Of Hesperidin) [periplasm]. Hesperetin 7-O-Glucuronide (Aglycone Of Hesperidin) diffusion extracellular to periplasm, no gene assigned.
- proton [periplasm] + Hesperetin 7-O-Glucuronide (Aglycone Of Hesperidin) [periplasm] → proton [cytosol] + Hesperetin 7-O-Glucuronide (Aglycone Of Hesperidin) [cytosol]. Glucuronate transport in via proton symport Hesperetin 7-O-Glucuronide (Aglycone Of Hesperidin), periplasmatic, no gene assigned.
- Hesperetin 7-O-Glucuronide (Aglycone Of Hesperidin) [cytosol] → Hesperetin 7-O-Glucuronide (Aglycone Of Hesperidin) [periplasm]. beta-glucuronidase reaction product export Hesperetin 7-O-Glucuronide (Aglycone Of Hesperidin), periplasmatic, no gene assigned.
- Hesperetin 7-O-Sulfate [cytosol] → Hesperetin 7-O-Sulfate [periplasm]. beta-glucuronidase reaction product export Hesperetin 7-O-Sulfate, periplasmatic, no gene assigned.
- Hesperetin 7-O-Sulfate [extracellular space] ⇌ Hesperetin 7-O-Sulfate [periplasm]. Hesperetin 7-O-Sulfate diffusion extracellular to periplasm, no gene assigned.
- Hesperetin [cytosol] → Hesperetin [periplasm]. beta-glucuronidase reaction product export Hesperetin, periplasmatic, no gene assigned.
- Hesperetin [extracellular space] ⇌ Hesperetin [periplasm]. Hesperetin diffusion extracellular to periplasm, no gene assigned.
- Hypoxanthine [extracellular space] ⇌ Hypoxanthine [periplasm]. Hypoxanthine diffusion extracellular to periplasm, no gene assigned.
- Hypoxanthine [periplasm] → Hypoxanthine [cytosol]. Hypoxanthine transport irreversible, periplasmatic, no gene assigned.
- proton [extracellular space] ⇌ proton [periplasm]. proton diffusion extracellular to periplasm, no gene assigned.
- ibuprofen acyl glucuronide [extracellular space] ⇌ ibuprofen acyl glucuronide [periplasm]. ibuprofen acyl glucuronide diffusion extracellular to periplasm, no gene assigned.
- proton [periplasm] + ibuprofen acyl glucuronide [periplasm] → proton [cytosol] + ibuprofen acyl glucuronide [cytosol]. Glucuronate transport in via proton symport ibuprofen acyl glucuronide, periplasmatic, no gene assigned.
- ibuprofen-S [cytosol] → ibuprofen-S [periplasm]. beta-glucuronidase reaction product export ibuprofen-S, periplasmatic, no gene assigned.
- ibuprofen-S [extracellular space] ⇌ ibuprofen-S [periplasm]. ibuprofen-S diffusion extracellular to periplasm, no gene assigned.
- L-Idonate [extracellular space] ⇌ L-Idonate [periplasm]. L-Idonate diffusion extracellular to periplasm, no gene assigned.
- proton [periplasm] + L-Idonate [periplasm] ⇌ proton [cytosol] + L-Idonate [cytosol]. L-idonate transport via proton symport, reversible, periplasmatic (EC 3.6.3), no gene assigned.
- L-isoleucine [extracellular space] ⇌ L-isoleucine [periplasm]. L-isoleucine diffusion extracellular to periplasm, no gene assigned.
- ATP [cytosol] + Water [cytosol] + L-isoleucine [periplasm] → ADP [cytosol] + proton [cytosol] + L-isoleucine [cytosol] + hydrogenphosphate [cytosol]. L-isoleucine transport via ABC system, periplasmatic, no gene assigned.
- proton [periplasm] + L-isoleucine [periplasm] ⇌ proton [cytosol] + L-isoleucine [cytosol]. L-isoleucine reversible transport via proton symport, periplasmatic, no gene assigned.
- Indomethacin Glucuronide [extracellular space] ⇌ Indomethacin Glucuronide [periplasm]. Indomethacin Glucuronide diffusion extracellular to periplasm, no gene assigned.
- proton [periplasm] + Indomethacin Glucuronide [periplasm] → proton [cytosol] + Indomethacin Glucuronide [cytosol]. Glucuronate transport in via proton symport Indomethacin Glucuronide, periplasmatic, no gene assigned.
- Indomethacin [cytosol] → Indomethacin [periplasm]. beta-glucuronidase reaction product export Indomethacin, periplasmatic, no gene assigned.
- Indomethacin [extracellular space] ⇌ Indomethacin [periplasm]. Indomethacin diffusion extracellular to periplasm, no gene assigned.
- Inosine [extracellular space] ⇌ Inosine [periplasm]. Inosine diffusion extracellular to periplasm, no gene assigned.
- proton [periplasm] + Inosine [periplasm] ⇌ proton [cytosol] + Inosine [cytosol]. Inosine Transport in via Proton Symport, Reversible, periplasmatic, no gene assigned.
- Indanyl Glucuronide M1 [extracellular space] ⇌ Indanyl Glucuronide M1 [periplasm]. Indanyl Glucuronide M1 diffusion extracellular to periplasm, no gene assigned.
- proton [periplasm] + Indanyl Glucuronide M1 [periplasm] → proton [cytosol] + Indanyl Glucuronide M1 [cytosol]. Glucuronate transport in via proton symport Indanyl Glucuronide M1, periplasmatic, no gene assigned.
- Indinavir [cytosol] → Indinavir [periplasm]. beta-glucuronidase reaction product export Indinavir, periplasmatic, no gene assigned.
- Indinavir [extracellular space] ⇌ Indinavir [periplasm]. Indinavir diffusion extracellular to periplasm, no gene assigned.
- Isosorbide 5-Mononitrate 2-Beta-D-Glucuronide [extracellular space] ⇌ Isosorbide 5-Mononitrate 2-Beta-D-Glucuronide [periplasm]. Isosorbide 5-Mononitrate 2-Beta-D-Glucuronide diffusion extracellular to periplasm, no gene assigned.
- proton [periplasm] + Isosorbide 5-Mononitrate 2-Beta-D-Glucuronide [periplasm] → proton [cytosol] + Isosorbide 5-Mononitrate 2-Beta-D-Glucuronide [cytosol]. Glucuronate transport in via proton symport Isosorbide 5-Mononitrate 2-Beta-D-Glucuronide, periplasmatic, no gene assigned.
- Isosorbide 5-Mononitrate [cytosol] → Isosorbide 5-Mononitrate [periplasm]. beta-glucuronidase reaction product export Isosorbide 5-Mononitrate, periplasmatic, no gene assigned.
- Isosorbide 5-Mononitrate [extracellular space] ⇌ Isosorbide 5-Mononitrate [periplasm]. Isosorbide 5-Mononitrate  diffusion extracellular to periplasm, no gene assigned.
- Ketoprofen Glucuronide [extracellular space] ⇌ Ketoprofen Glucuronide [periplasm]. Ketoprofen Glucuronide diffusion extracellular to periplasm, no gene assigned.
- proton [periplasm] + Ketoprofen Glucuronide [periplasm] → proton [cytosol] + Ketoprofen Glucuronide [cytosol]. Glucuronate transport in via proton symport Ketoprofen Glucuronide, periplasmatic, no gene assigned.
- Ketoprofen (2-(3-Benzoylphenyl)Propionic Acid) [cytosol] → Ketoprofen (2-(3-Benzoylphenyl)Propionic Acid) [periplasm]. beta-glucuronidase reaction product export Ketoprofen (2-(3-Benzoylphenyl)Propionic Acid), periplasmatic, no gene assigned.
- Ketoprofen (2-(3-Benzoylphenyl)Propionic Acid) [extracellular space] ⇌ Ketoprofen (2-(3-Benzoylphenyl)Propionic Acid) [periplasm]. Ketoprofen (2-(3-Benzoylphenyl)Propionic Acid) diffusion extracellular to periplasm, no gene assigned.
- potassium [extracellular space] ⇌ potassium [periplasm]. potassium diffusion extracellular to periplasm, no gene assigned.
- potassium [periplasm] ⇌ potassium [cytosol]. potassium transport via uniport reversible (facilitated diffusion), periplasmatic, no gene assigned.
- proton [periplasm] + potassium [cytosol] → proton [cytosol] + potassium [periplasm]. potassium proton antiporter irreversible, periplasmatic, no gene assigned.
- D-lactate [extracellular space] ⇌ D-lactate [periplasm]. D-lactate diffusion extracellular to periplasm, no gene assigned.
- proton [periplasm] + D-lactate [periplasm] ⇌ proton [cytosol] + D-lactate [cytosol]. D-Lactate Transport via Proton Symport, periplasmatic, no gene assigned.
- L-lactate [extracellular space] ⇌ L-lactate [periplasm]. L-lactate diffusion extracellular to periplasm, no gene assigned.
- proton [periplasm] + L-lactate [periplasm] ⇌ proton [cytosol] + L-lactate [cytosol]. L-Lactate Reversible Transport via Proton Symport, periplasmatic, no gene assigned.
- L-leucine [extracellular space] ⇌ L-leucine [periplasm]. L-leucine diffusion extracellular to periplasm, no gene assigned.
- ATP [cytosol] + Water [cytosol] + L-leucine [periplasm] → ADP [cytosol] + proton [cytosol] + L-leucine [cytosol] + hydrogenphosphate [cytosol]. L-leucine transport via ABC system, periplasmatic, no gene assigned.
- proton [periplasm] + L-leucine [periplasm] ⇌ proton [cytosol] + L-leucine [cytosol]. L-leucine reversible transport via proton symport, periplasmatic, no gene assigned.
- Losartan-E3174/ losartan-M6 [cytosol] → Losartan-E3174/ losartan-M6 [periplasm]. beta-glucuronidase reaction product export Losartan-E3174/ losartan-M6, periplasmatic, no gene assigned.
- Losartan-E3174/ losartan-M6 [extracellular space] ⇌ Losartan-E3174/ losartan-M6 [periplasm]. Losartan-E3174/ losartan-M6 diffusion extracellular to periplasm, no gene assigned.
- Losartan-N1-glucuronide [extracellular space] ⇌ Losartan-N1-glucuronide [periplasm]. Losartan-N1-glucuronide diffusion extracellular to periplasm, no gene assigned.
- proton [periplasm] + Losartan-N1-glucuronide [periplasm] → proton [cytosol] + Losartan-N1-glucuronide [cytosol]. Glucuronate transport in via proton symport Losartan-N1-glucuronide, periplasmatic, no gene assigned.
- Losartan-M4 (glucuronide derivative) [extracellular space] ⇌ Losartan-M4 (glucuronide derivative) [periplasm]. Losartan-M4 (glucuronide derivative) diffusion extracellular to periplasm, no gene assigned.
- proton [periplasm] + Losartan-M4 (glucuronide derivative) [periplasm] → proton [cytosol] + Losartan-M4 (glucuronide derivative) [cytosol]. Glucuronate transport in via proton symport Losartan-M4 (glucuronide derivative), periplasmatic, no gene assigned.
- Losartan-N2-glucuronide / Losartan-M7 [extracellular space] ⇌ Losartan-N2-glucuronide / Losartan-M7 [periplasm]. Losartan-N2-glucuronide / Losartan-M7 diffusion extracellular to periplasm, no gene assigned.
- proton [periplasm] + Losartan-N2-glucuronide / Losartan-M7 [periplasm] → proton [cytosol] + Losartan-N2-glucuronide / Losartan-M7 [cytosol]. Glucuronate transport in via proton symport Losartan-N2-glucuronide / Losartan-M7, periplasmatic, no gene assigned.
- Losartan [cytosol] → Losartan [periplasm]. beta-glucuronidase reaction product export Losartan, periplasmatic, no gene assigned.
- Losartan [extracellular space] ⇌ Losartan [periplasm]. Losartan diffusion extracellular to periplasm, no gene assigned.
- Glycodeoxycholic Acid [extracellular space] ⇌ Glycodeoxycholic Acid [periplasm]. Glycodeoxycholic Acid diffusion extracellular to periplasm, no gene assigned.
- Maltohexaose [extracellular space] ⇌ Maltohexaose [periplasm]. Maltohexaose diffusion extracellular to periplasm, no gene assigned.
- ATP [cytosol] + Water [cytosol] + Maltohexaose [periplasm] → ADP [cytosol] + proton [cytosol] + Maltohexaose [cytosol] + hydrogenphosphate [cytosol]. maltohexaose transport via ABC system, periplasmatic, no gene assigned.
- maltotriose [extracellular space] ⇌ maltotriose [periplasm]. maltotriose diffusion extracellular to periplasm, no gene assigned.
- ATP [cytosol] + Water [cytosol] + maltotriose [periplasm] → ADP [cytosol] + proton [cytosol] + maltotriose [cytosol] + hydrogenphosphate [cytosol]. Maltotriose transport via ABC system, periplasmatic (EC 3.6.3), no gene assigned.
- Maltose [extracellular space] ⇌ Maltose [periplasm]. Maltose diffusion extracellular to periplasm, no gene assigned.
- ATP [cytosol] + Water [cytosol] + Maltose [periplasm] → ADP [cytosol] + proton [cytosol] + Maltose [cytosol] + hydrogenphosphate [cytosol]. maltose transport via ABC system, periplasmatic (EC 3.6.3.19), no gene assigned.
- Maltose [periplasm] + Phosphoenolpyruvate [cytosol] → Maltose 6-phosphate [cytosol] + Pyruvate [cytosol]. maltose transport via PEP:Pyr PTS, periplasmatic, no gene assigned.
- L-malate [extracellular space] ⇌ L-malate [periplasm]. (S)-malate(2-) diffusion extracellular to periplasm, no gene assigned.
- L-malate [periplasm] + Sodium [periplasm] ⇌ L-malate [cytosol] + Sodium [cytosol]. na1[c]/malate symporter, periplasmatic, no gene assigned.
- proton [periplasm] + L-malate [periplasm] ⇌ proton [cytosol] + L-malate [cytosol]. L-malate reversible transport via proton symport, periplasmatic, no gene assigned.
- 2 proton [periplasm] + L-malate [periplasm] → 2 proton [cytosol] + L-malate [cytosol]. Malate transport via proton symport (2 H), periplasmatic, no gene assigned.
- D-Mannose 6-phosphate [extracellular space] ⇌ D-Mannose 6-phosphate [periplasm]. D-Mannose 6-phosphate diffusion extracellular to periplasm, no gene assigned.
- D-Mannose 6-phosphate [periplasm] + 2 hydrogenphosphate [cytosol] → D-Mannose 6-phosphate [cytosol] + 2 hydrogenphosphate [periplasm]. Mannose-6-phosphate transport via phosphate antiport, periplasmatic, no gene assigned.
- mannotriose (beta-1,4) [extracellular space] ⇌ mannotriose (beta-1,4) [periplasm]. mannotriose (beta-1,4) diffusion extracellular to periplasm, no gene assigned.
- ATP [cytosol] + Water [cytosol] + mannotriose (beta-1,4) [periplasm] → ADP [cytosol] + proton [cytosol] + mannotriose (beta-1,4) [cytosol] + hydrogenphosphate [cytosol]. mannotriose transport via ABC transporter, periplasmatic, no gene assigned.
- D-Mannose [extracellular space] ⇌ D-Mannose [periplasm]. D-Mannose diffusion extracellular to periplasm, no gene assigned.
- ATP [cytosol] + Water [cytosol] + D-Mannose [periplasm] → ADP [cytosol] + proton [cytosol] + D-Mannose [cytosol] + hydrogenphosphate [cytosol]. mannose transport via ABC transporter, periplasmatic, no gene assigned.
- D-Mannose [periplasm] + Phosphoenolpyruvate [cytosol] → D-Mannose 6-phosphate [cytosol] + Pyruvate [cytosol]. D-mannose transport via PEP:Pyr PTS, periplasmatic, no gene assigned.
- Midazolam-Glucuronide [extracellular space] ⇌ Midazolam-Glucuronide [periplasm]. Midazolam-Glucuronide diffusion extracellular to periplasm, no gene assigned.
- proton [periplasm] + Midazolam-Glucuronide [periplasm] → proton [cytosol] + Midazolam-Glucuronide [cytosol]. Glucuronate transport in via proton symport Midazolam-glucuronide, periplasmatic, no gene assigned.
- Midazolam Glucuronide [extracellular space] ⇌ Midazolam Glucuronide [periplasm]. Midazolam Glucuronide diffusion extracellular to periplasm, no gene assigned.
- proton [periplasm] + Midazolam Glucuronide [periplasm] → proton [cytosol] + Midazolam Glucuronide [cytosol]. Glucuronate transport in via proton symport Midazolam Glucuronide, periplasmatic, no gene assigned.
- Midazolam [cytosol] → Midazolam [periplasm]. beta-glucuronidase reaction product export Midazolam, periplasmatic, no gene assigned.
- Midazolam [extracellular space] ⇌ Midazolam [periplasm]. Midazolam diffusion extracellular to periplasm, no gene assigned.
- Melibiose [extracellular space] ⇌ Melibiose [periplasm]. Melibiose diffusion extracellular to periplasm, no gene assigned.
- ATP [cytosol] + Water [cytosol] + Melibiose [periplasm] → ADP [cytosol] + proton [cytosol] + Melibiose [cytosol] + hydrogenphosphate [cytosol]. melibiose transport via ABC system (import), periplasmatic, no gene assigned.
- proton [periplasm] + Melibiose [periplasm] ⇌ proton [cytosol] + Melibiose [cytosol]. Melibiose transport in via symport, reversible, periplasmatic, no gene assigned.
- methanol [extracellular space] ⇌ methanol [periplasm]. methanol diffusion extracellular to periplasm, no gene assigned.
- methanol [periplasm] ⇌ methanol [cytosol]. Methanol Diffusion, periplasmatic, no gene assigned.
- L-methionyl-L-alanine [extracellular space] ⇌ L-methionyl-L-alanine [periplasm]. L-methionyl-L-alanine diffusion extracellular to periplasm, no gene assigned.
- ATP [cytosol] + Water [cytosol] + L-methionyl-L-alanine [periplasm] → ADP [cytosol] + proton [cytosol] + L-methionyl-L-alanine [cytosol] + hydrogenphosphate [cytosol]. L-methionyl-L-alanine transport via ABC system, periplasmatic, no gene assigned.
- L-methionine-R-sulfoxide [extracellular space] ⇌ L-methionine-R-sulfoxide [periplasm]. L-methionine-R-sulfoxide diffusion extracellular to periplasm, no gene assigned.
- ATP [cytosol] + Water [cytosol] + L-methionine-R-sulfoxide [periplasm] → ADP [cytosol] + proton [cytosol] + L-methionine-R-sulfoxide [cytosol] + hydrogenphosphate [cytosol]. L-methionine R-oxide transport via ABC system, periplasmatic, no gene assigned.
- L-Methionine Sulfoxide [extracellular space] ⇌ L-Methionine Sulfoxide [periplasm]. L-Methionine Sulfoxide diffusion extracellular to periplasm, no gene assigned.
- ATP [cytosol] + Water [cytosol] + L-Methionine Sulfoxide [periplasm] → ADP [cytosol] + proton [cytosol] + L-Methionine Sulfoxide [cytosol] + hydrogenphosphate [cytosol]. L-methionine S-oxide transport via ABC system, periplasmatic, no gene assigned.
- D-Methionine [extracellular space] ⇌ D-Methionine [periplasm]. D-Methionine diffusion extracellular to periplasm, no gene assigned.
- ATP [cytosol] + Water [cytosol] + D-Methionine [periplasm] → ADP [cytosol] + proton [cytosol] + D-Methionine [cytosol] + hydrogenphosphate [cytosol]. D-methionine transport via ABC system, periplasmatic, no gene assigned.
- L-methionine [extracellular space] ⇌ L-methionine [periplasm]. L-methionine diffusion extracellular to periplasm, no gene assigned.
- ATP [cytosol] + Water [cytosol] + L-methionine [periplasm] → ADP [cytosol] + proton [cytosol] + L-methionine [cytosol] + hydrogenphosphate [cytosol]. L-methionine transport via ABC system, periplasmatic, no gene assigned.
- magnesium [extracellular space] ⇌ magnesium [periplasm]. magnesium diffusion extracellular to periplasm, no gene assigned.
- ATP [cytosol] + Water [cytosol] + magnesium [periplasm] → ADP [cytosol] + proton [cytosol] + magnesium [cytosol] + hydrogenphosphate [cytosol]. magnesium transport via ABC system, periplasmatic, no gene assigned.
- magnesium [cytosol] ⇌ magnesium [periplasm]. magnesium transport in/out via permease (no H+), periplasmatic, no gene assigned.
- Misonidazole Glucuronide [extracellular space] ⇌ Misonidazole Glucuronide [periplasm]. Misonidazole Glucuronide diffusion extracellular to periplasm, no gene assigned.
- proton [periplasm] + Misonidazole Glucuronide [periplasm] → proton [cytosol] + Misonidazole Glucuronide [cytosol]. Glucuronate transport in via proton symport Misonidazole Glucuronide, periplasmatic, no gene assigned.
- Misonidazole [cytosol] → Misonidazole [periplasm]. beta-glucuronidase reaction product export Misonidazole, periplasmatic, no gene assigned.
- Misonidazole [extracellular space] ⇌ Misonidazole [periplasm]. Misonidazole diffusion extracellular to periplasm, no gene assigned.
- Menaquinone 8 [cytosol] ⇌ Menaquinone 8 [periplasm]. Menaquinone Secretion/ Uptake (Menaquinone 8), periplasmatic, no gene assigned.
- Menaquinone 8 [extracellular space] ⇌ Menaquinone 8 [periplasm]. Menaquinone 8 diffusion extracellular to periplasm, no gene assigned.
- Mn2+ [extracellular space] ⇌ Mn2+ [periplasm]. Mn2+ diffusion extracellular to periplasm, no gene assigned.
- ATP [cytosol] + Water [cytosol] + Mn2+ [periplasm] → ADP [cytosol] + proton [cytosol] + Mn2+ [cytosol] + hydrogenphosphate [cytosol]. manganese transport via ABC system, periplasmatic, no gene assigned.